Atrazine degradation in Lacticaseibacillus paracasei
Subsystem of Lactobacillus paracasei strain RI-210 (Tjmoutinho/Lactobacillus), a genome-scale metabolic model of Lacticaseibacillus paracasei. It holds 4 reactions and 2 genes.
The model file names no subsystems; reactions are grouped by the subsystem or pathway that their identifiers have in BiGG, VMH, KEGG or MetaCyc, so a group may be only a fragment of its pathway.

reaction | equation | compartment | EC | gene rule | PMID
rxn04779 | H2O + H+ + Cyromazine <-> NH3 + N-Cyclopropylammeline | cytosol | 3.5.4.- | 1597__SBML_DOTjSBML_DOT__peg_._1464 | -
rxn04780 | H2O + H+ + N-Cyclopropylammeline <-> NH3 + N-Cyclopropylammelide | cytosol | 3.5.4.- | 1597__SBML_DOTjSBML_DOT__peg_._1464 | -
rxn04781 | H2O + H+ + N-Cyclopropylammelide <-> Cyanuric acid + Cyclopropylamine | cytosol | 3.5.4.- | 1597__SBML_DOTjSBML_DOT__peg_._1464 | -
biuret amidohydrolase | H2O + Biuret <-> NH3 + Allophanate | cytosol | 3.5.1.84 | 1597__SBML_DOTjSBML_DOT__peg_._1644 | -

Genes: 1597__SBML_DOTjSBML_DOT__peg_._1464, 1597__SBML_DOTjSBML_DOT__peg_._1644